Pathway: Biosynthesis of cofactors - Rhodopseudomonas boonkerdii (part 2 of 2)
KEGG pathway rbk01240
Organism: Rhodopseudomonas boonkerdii (Prokaryotes > Bacteria > Alphaproteobacteria > Rhodopseudomonas)
Genes are placed on KEGG's reference pathway by orthology. The organism may not use every step.

## De novo pyrimidine biosynthesis, glutamine (+ PRPP) => UMP (module M00051, partly present)
6. Orotidine 5'-phosphate => UMP. Orotidine 5'-phosphate <=> UMP + CO2 (R00965, EC 4.1.1.23). Catalysed by orotidine-5'-phosphate decarboxylase: E0H22_01615.

## Siroheme biosynthesis, glutamyl-tRNA => siroheme (module M00846, partly present)
1. L-Glutamyl-tRNA(Glu) => (S)-4-Amino-5-oxopentanoate. Reaction R04109. No gene is listed for this step.
2. (S)-4-Amino-5-oxopentanoate => 5-Aminolevulinate. Reaction R02272. No gene is listed for this step.
3. 5-Aminolevulinate => Porphobilinogen. Reaction R00036 (hemB), as in step 4 of module M00121.
4. Porphobilinogen => Hydroxymethylbilane. Reaction R00084 (hemC), as in step 5 of module M00121.
5. Hydroxymethylbilane => Uroporphyrinogen III. Reaction R03165 (E0H22_01050, E0H22_09375), as in step 6 of module M00121.
6. Uroporphyrinogen III => Precorrin 2. 2 S-Adenosyl-L-methionine + Uroporphyrinogen III <=> 2 S-Adenosyl-L-homocysteine + Precorrin 2 (R03194, EC 2.1.1.107). Catalysed by uroporphyrin-III C-methyltransferase / precorrin-2 dehydrogenase / sirohydrochlorin ferrochelatase: cobA (E0H22_21175).
7. Precorrin 2 => Sirohydrochlorin. Precorrin 2 + NAD+ <=> Sirohydrochlorin + NADH + H+ (R03947, EC 1.3.1.76). Catalysed by uroporphyrin-III C-methyltransferase / precorrin-2 dehydrogenase / sirohydrochlorin ferrochelatase: cobA.
8. Sirohydrochlorin => Siroheme. Siroheme + 2 H+ <=> Fe2+ + Sirohydrochlorin (R02864, EC 4.99.1.4). Catalysed by uroporphyrin-III C-methyltransferase / precorrin-2 dehydrogenase / sirohydrochlorin ferrochelatase: cobA.

## Thiamine biosynthesis, prokaryotes, AIR (+ DXP/glycine) => TMP/TPP (module M00895, partly present)
1. Sulfur-carrier protein => Adenylyl-[sulfur-carrier protein]. Reaction R07459. No gene is listed for this step.
2. Adenylyl-[sulfur-carrier protein] => Thiocarboxy-[sulfur-carrier protein]. Reaction R07461. No gene is listed for this step.
3. New starting compound: Glycine => Iminoglycine. Glycine + Oxygen <=> Iminoglycine + Hydrogen peroxide (R07463, EC 1.4.3.19). Catalysed by glycine oxidase: E0H22_08560.
4. 1-Deoxy-D-xylulose 5-phosphate + Iminoglycine + Thiocarboxy-[sulfur-carrier protein] => 2-[(2R,5Z)-2-Carboxy-4-methylthiazol-5(2H)-ylidene]ethyl phosphate. 1-Deoxy-D-xylulose 5-phosphate + Iminoglycine + Thiocarboxy-[sulfur-carrier protein] <=> 2-[(2R,5Z)-2-Carboxy-4-methylthiazol-5(2H)-ylidene]ethyl phosphate + Sulfur-carrier protein + 2 H2O (R10247, EC 2.8.1.10). Catalysed by thiazole synthase: E0H22_08550.
5. 2-[(2R,5Z)-2-Carboxy-4-methylthiazol-5(2H)-ylidene]ethyl phosphate => 2-(2-Carboxy-4-methylthiazol-5-yl)ethyl phosphate. Reaction R09977. No gene is listed for this step.
6. New starting compound: Aminoimidazole ribotide => 4-Amino-2-methyl-5-(phosphooxymethyl)pyrimidine. Aminoimidazole ribotide + S-Adenosyl-L-methionine <=> 4-Amino-2-methyl-5-(phosphooxymethyl)pyrimidine + 5'-Deoxyadenosine + L-Methionine + Formate + CO (R03472, EC 4.1.99.17). Catalysed by phosphomethylpyrimidine synthase: thiC (E0H22_08540).
7. 4-Amino-2-methyl-5-(phosphooxymethyl)pyrimidine => 4-Amino-5-hydroxymethyl-2-methylpyrimidine diphosphate. ATP + 4-Amino-2-methyl-5-(phosphooxymethyl)pyrimidine <=> ADP + 4-Amino-5-hydroxymethyl-2-methylpyrimidine diphosphate (R04509, EC 2.7.4.7). Catalysed by hydroxymethylpyrimidine/phosphomethylpyrimidine kinase: thiD (E0H22_18625).
8. 4-Amino-5-hydroxymethyl-2-methylpyrimidine diphosphate + 2-(2-Carboxy-4-methylthiazol-5-yl)ethyl phosphate => Thiamin monophosphate. 4-Amino-5-hydroxymethyl-2-methylpyrimidine diphosphate + 2-(2-Carboxy-4-methylthiazol-5-yl)ethyl phosphate <=> Thiamin monophosphate + Diphosphate + CO2 (R10712, EC 2.5.1.3). Catalysed by thiamine-phosphate pyrophosphorylase: E0H22_08545, E0H22_21000.
9. Thiamin monophosphate => Thiamin diphosphate. ATP + Thiamin monophosphate <=> ADP + Thiamin diphosphate (R00617, EC 2.7.4.16). Catalysed by thiamine-monophosphate kinase: thiL (E0H22_12440).

## Ubiquinone biosynthesis, prokaryotes, chorismate (+ polyprenyl-PP) => ubiquinol (module M00117, partly present)
1. Chorismate <=> 4-Hydroxybenzoate. Reaction R01302. No gene is listed for this step.
2. 4-Hydroxybenzoate + all-trans-Polyprenyl diphosphate => 4-Hydroxy-3-polyprenylbenzoate. all-trans-Polyprenyl diphosphate + 4-Hydroxybenzoate <=> 4-Hydroxy-3-polyprenylbenzoate + Diphosphate (R05000, EC 2.5.1.39). Catalysed by 4-hydroxybenzoate polyprenyltransferase: E0H22_06505.
3. 4-Hydroxy-3-polyprenylbenzoate => 2-Polyprenylphenol. Reaction R04985. No gene is listed for this step.
4. 2-Polyprenylphenol => 2-Polyprenyl-6-hydroxyphenol. Reaction R08768. No gene is listed for this step.
5. 2-Polyprenyl-6-hydroxyphenol => 2-Polyprenyl-6-methoxyphenol. 2-Polyprenyl-6-hydroxyphenol + S-Adenosyl-L-methionine <=> 2-Polyprenyl-6-methoxyphenol + S-Adenosyl-L-homocysteine (R08769, EC 2.1.1.222). Catalysed by 2-polyprenyl-6-hydroxyphenyl methylase / 3-demethylubiquinone-9 3-methyltransferase: ubiG (E0H22_05000).
6. 2-Polyprenyl-6-methoxyphenol => 2-Methoxy-6-all-trans-polyprenyl-1,4-benzoquinol. 2-Polyprenyl-6-methoxyphenol + Oxygen <=> 2-Methoxy-6-all-trans-polyprenyl-1,4-benzoquinol + H2O (R12658, EC 1.14.13.-). Catalysed by 2-octaprenyl-6-methoxyphenol hydroxylase: E0H22_01200, E0H22_14250.
7. 2-Methoxy-6-all-trans-polyprenyl-1,4-benzoquinol => 5-Methoxy-2-methyl-3-(all-trans-polyprenyl)benzene-1,4-diol. S-Adenosyl-L-methionine + 2-Methoxy-6-all-trans-polyprenyl-1,4-benzoquinol <=> S-Adenosyl-L-homocysteine + 5-Methoxy-2-methyl-3-(all-trans-polyprenyl)benzene-1,4-diol (R09737, EC 2.1.1.201). Catalysed by demethylmenaquinone methyltransferase / 2-methoxy-6-polyprenyl-1,4-benzoquinol methylase: ubiE (E0H22_01915).
8. 5-Methoxy-2-methyl-3-(all-trans-polyprenyl)benzene-1,4-diol => 3-Demethylubiquinol. Reaction R12067. No gene is listed for this step.
9. 3-Demethylubiquinol => Ubiquinol. S-Adenosyl-L-methionine + 3-Demethylubiquinol <=> S-Adenosyl-L-homocysteine + Ubiquinol (R12657, EC 2.1.1.64). Catalysed by 2-polyprenyl-6-hydroxyphenyl methylase / 3-demethylubiquinone-9 3-methyltransferase: ubiG.

## Pyridoxal phosphate biosynthesis, erythrose-4P => pyridoxal-P (module M00124, partly present)
1. D-Erythrose 4-phosphate <=> 4-Phospho-D-erythronate. Reaction R01825. No gene is listed for this step.
2. 4-Phospho-D-erythronate <=> 2-Oxo-3-hydroxy-4-phosphobutanoate. Reaction R04210. No gene is listed for this step.
3. 2-Oxo-3-hydroxy-4-phosphobutanoate <=> O-Phospho-4-hydroxy-L-threonine. O-Phospho-4-hydroxy-L-threonine + 2-Oxoglutarate <=> 2-Oxo-3-hydroxy-4-phosphobutanoate + L-Glutamate (R05085, EC 2.6.1.52). Catalysed by phosphoserine aminotransferase: E0H22_07090.
4. O-Phospho-4-hydroxy-L-threonine => 2-Amino-3-oxo-4-phosphonooxybutyrate. O-Phospho-4-hydroxy-L-threonine + NAD+ <=> 2-Amino-3-oxo-4-phosphonooxybutyrate + NADH + H+ (R05681, EC 1.1.1.262). Catalysed by 4-hydroxythreonine-4-phosphate dehydrogenase: pdxA (E0H22_12220).
5. 2-Amino-3-oxo-4-phosphonooxybutyrate => 3-Amino-2-oxopropyl phosphate. 2-Amino-3-oxo-4-phosphonooxybutyrate <=> 3-Amino-2-oxopropyl phosphate + CO2 (R07406, EC 1.1.1.262). Catalysed by 4-hydroxythreonine-4-phosphate dehydrogenase: pdxA.
6. 3-Amino-2-oxopropyl phosphate => Pyridoxine phosphate. 3-Amino-2-oxopropyl phosphate + 1-Deoxy-D-xylulose 5-phosphate <=> Pyridoxine phosphate + Orthophosphate + 2 H2O (R05838, EC 2.6.99.2). Catalysed by pyridoxine 5-phosphate synthase: E0H22_11555.
7. Pyridoxine phosphate => Pyridoxal phosphate. Pyridoxine phosphate + Oxygen <=> Hydrogen peroxide + Pyridoxal phosphate (R00278, EC 1.4.3.5). Catalysed by pyridoxamine 5'-phosphate oxidase: pdxH (E0H22_20870).

## NAD biosynthesis, aspartate => quinolinate => NAD (module M00115, partly present)
1. L-Aspartate => Iminoaspartate. L-Aspartate + NAD+ <=> Iminoaspartate + NADH + H+ (R07410, EC 1.4.1.21). Catalysed by aspartate dehydrogenase: E0H22_17060. Alternatively: L-Aspartate + NADP+ <=> Iminoaspartate + NADPH + H+ (R07407, EC 1.4.1.21). Catalysed by aspartate dehydrogenase: E0H22_17060.
2. Iminoaspartate => Quinolinate. Reaction R04292. No gene is listed for this step.
3. Quinolinate => Nicotinate D-ribonucleotide. Reaction R03348. No gene is listed for this step.
4. Nicotinate D-ribonucleotide => Deamino-NAD+. ATP + Nicotinate D-ribonucleotide <=> Diphosphate + Deamino-NAD+ (R03005, EC 2.7.7.18). Catalysed by nicotinate-nucleotide adenylyltransferase: E0H22_01025.
5. Deamino-NAD+ => NAD+. ATP + Deamino-NAD+ + Ammonia <=> AMP + Diphosphate + NAD+ (R00189, EC 6.3.1.5). Catalysed by NAD+ synthase: E0H22_11115.

## Pantothenate biosynthesis, valine/L-aspartate => pantothenate (module M00119, partly present)
1. L-Valine <=> 3-Methyl-2-oxobutanoic acid. L-Valine + 2-Oxoglutarate <=> 3-Methyl-2-oxobutanoic acid + L-Glutamate (R01214, EC 2.6.1.42). Catalysed by branched-chain amino acid aminotransferase: E0H22_06765, E0H22_06895.
2. 3-Methyl-2-oxobutanoic acid => 2-Dehydropantoate. 5,10-Methylenetetrahydrofolate + 3-Methyl-2-oxobutanoic acid + H2O <=> Tetrahydrofolate + 2-Dehydropantoate (R01226, EC 2.1.2.11). Catalysed by 3-methyl-2-oxobutanoate hydroxymethyltransferase: panB (E0H22_12025).
3. 2-Dehydropantoate => (R)-Pantoate. (R)-Pantoate + NADP+ <=> 2-Dehydropantoate + NADPH + H+ (R02472, EC 1.1.1.169). Catalysed by 2-dehydropantoate 2-reductase: panE (E0H22_01160), E0H22_04900, E0H22_06600, E0H22_12280.
4. New starting compound: L-Aspartate => beta-Alanine. Reaction R00489. No gene is listed for this step.
5. (R)-Pantoate + beta-Alanine => Pantothenate. ATP + (R)-Pantoate + beta-Alanine <=> AMP + Diphosphate + Pantothenate (R02473, EC 6.3.2.1). Catalysed by pantoate--beta-alanine ligase: E0H22_16510.

## C1-unit interconversion, prokaryotes (module M00140, partly present)
1. Tetrahydrofolate => 5,10-Methylenetetrahydrofolate. 5,10-Methylenetetrahydrofolate + Glycine + H2O <=> Tetrahydrofolate + L-Serine (R00945, EC 2.1.2.1). Catalysed by glycine hydroxymethyltransferase: E0H22_12410.
2. 5,10-Methylenetetrahydrofolate <=> 5,10-Methenyltetrahydrofolate. 5,10-Methylenetetrahydrofolate + NADP+ <=> 5,10-Methenyltetrahydrofolate + NADPH (R01220, EC 1.5.1.5). Catalysed by methylenetetrahydrofolate dehydrogenase (NADP+) / methenyltetrahydrofolate cyclohydrolase: folD (E0H22_02130).
3. 5,10-Methenyltetrahydrofolate <=> 10-Formyltetrahydrofolate. 5,10-Methenyltetrahydrofolate + H2O <=> 10-Formyltetrahydrofolate + H+ (R01655, EC 3.5.4.9). Catalysed by methylenetetrahydrofolate dehydrogenase (NADP+) / methenyltetrahydrofolate cyclohydrolase: folD.
4. 10-Formyltetrahydrofolate => Tetrahydrofolate. Reaction R00943. No gene is listed for this step.

## Further reactions
* Cobyrinate => Cob(II)yrinate a,c diamide. Cobyrinate + 2 L-Glutamine + 2 ATP + 2 H2O <=> Cob(II)yrinate a,c diamide + 2 L-Glutamate + 2 ADP + 2 Orthophosphate (R05815, EC 6.3.5.11). Catalysed by cobyrinic acid a,c-diamide synthase: E0H22_20815.
* 2-Succinylbenzoyl-CoA => 1,4-Dihydroxy-2-naphthoyl-CoA. 2-Succinylbenzoyl-CoA <=> 1,4-Dihydroxy-2-naphthoyl-CoA + H2O (R07263, EC 4.1.3.36). Catalysed by naphthoate synthase: E0H22_25050.
* Hydrogenobyrinate => Hydrogenobyrinate a,c diamide. Hydrogenobyrinate + 2 L-Glutamine + 2 ATP + 2 H2O <=> Hydrogenobyrinate a,c diamide + 2 Orthophosphate + 2 L-Glutamate + 2 ADP (R05224, EC 6.3.5.9). Catalysed by cobyrinic acid a,c-diamide synthase: E0H22_20815.
* Hydrogenobyrinate a,c diamide => Cob(II)yrinate a,c diamide. Hydrogenobyrinate a,c diamide + Cobalt ion + ATP + H2O <=> Cob(II)yrinate a,c diamide + Orthophosphate + ADP + H+ (R05227, EC 6.6.1.2). Catalysed by cobaltochelatase CobN: cobN (E0H22_18885); cobaltochelatase CobS: cobS (E0H22_04745); cobaltochelatase CobT: cobT (E0H22_04755).
* Demethylmenaquinol => Menaquinol. Demethylmenaquinol + S-Adenosyl-L-methionine <=> Menaquinol + S-Adenosyl-L-homocysteine (R09736, EC 2.1.1.163). Catalysed by demethylmenaquinone methyltransferase / 2-methoxy-6-polyprenyl-1,4-benzoquinol methylase: ubiE.
* Coproporphyrin III => Fe-coproporphyrin III. Fe-coproporphyrin III + 2 H+ <=> Coproporphyrin III + Fe2+ (R11329, EC 4.99.1.9). Catalysed by protoporphyrin/coproporphyrin ferrochelatase: E0H22_05630.
* L-Formylkynurenine => L-Kynurenine. L-Formylkynurenine + H2O <=> Formate + L-Kynurenine (R01959, EC 3.5.1.9). Catalysed by arylformamidase: E0H22_05955, E0H22_08320.
* Glycine => 5-Aminolevulinate. Succinyl-CoA + Glycine <=> 5-Aminolevulinate + CoA + CO2 (R00830, EC 2.3.1.37). Catalysed by 5-aminolevulinate synthase: hemA (E0H22_03525).
* D-Glucose 1-phosphate => UDP-glucose. UTP + D-Glucose 1-phosphate <=> Diphosphate + UDP-glucose (R00289, EC 2.7.7.9). Catalysed by UTP--glucose-1-phosphate uridylyltransferase: E0H22_05675.
* UDP-glucose => UDP-glucuronate. UDP-glucose + H2O + 2 NAD+ <=> UDP-glucuronate + 2 NADH + 2 H+ (R00286, EC 1.1.1.22). Catalysed by UDPglucose 6-dehydrogenase: E0H22_09420, E0H22_19030.
* L-Gulonate => L-Gulono-1,4-lactone. L-Gulono-1,4-lactone + H2O <=> L-Gulonate (R02933, EC 3.1.1.17). Catalysed by gluconolactonase: E0H22_08365, E0H22_09580, E0H22_18135.
* Thiamin monophosphate => Thiamine. Thiamin monophosphate + H2O <=> Thiamine + Orthophosphate (R02135, EC 3.1.3.1). Catalysed by alkaline phosphatase: E0H22_02025.
* Dethiobiotin => Biotin. Dethiobiotin + Sulfur donor + 2 S-Adenosyl-L-methionine + 2 e- + 2 H+ <=> Biotin + 2 L-Methionine + 2 5'-Deoxyadenosine (R01078, EC 2.8.1.6). Catalysed by biotin synthase: bioB (E0H22_03535).
* 3-Aminopropanal => beta-Alanine. 3-Aminopropanal + NAD+ + H2O <=> beta-Alanine + NADH + H+ (R00904, EC 1.2.1.3). Catalysed by aldehyde dehydrogenase (NAD+): E0H22_07855, E0H22_09575.
* Phylloquinone => Phylloquinol. Phylloquinone + NADH + H+ <=> Phylloquinol + NAD+ (R03816, EC 1.6.5.2). Catalysed by NAD(P)H dehydrogenase (quinone): E0H22_19495, wrbA (E0H22_21935); NAD(P)H dehydrogenase (quinone): E0H22_00720.
* Heme => Heme O. Heme + H2O + trans,trans-Farnesyl diphosphate <=> Heme O + Diphosphate (R07411, EC 2.5.1.141). Catalysed by heme o synthase: E0H22_03405.
* Heme O => Heme A. Heme O + H2O + 2 Acceptor <=> Heme A + 2 Reduced acceptor (R07412, EC 1.17.99.9). Catalysed by heme a synthase: E0H22_12555.
* GTP => 7,8-Dihydroneopterin 3'-triphosphate. GTP + H2O <=> 7,8-Dihydroneopterin 3'-triphosphate + Formate (R00424, EC 3.5.4.16). Catalysed by GTP cyclohydrolase IA: folE.
* 7,8-Dihydroneopterin 3'-triphosphate => 6-Pyruvoyltetrahydropterin. 7,8-Dihydroneopterin 3'-triphosphate <=> 6-Pyruvoyltetrahydropterin + Triphosphate (R04286, EC 4.2.3.12). Catalysed by 6-pyruvoyltetrahydropterin/6-carboxytetrahydropterin synthase: E0H22_22030.
* 4-Methyl-5-(2-phosphooxyethyl)thiazole + 4-Amino-5-hydroxymethyl-2-methylpyrimidine diphosphate => Thiamin monophosphate. 4-Amino-5-hydroxymethyl-2-methylpyrimidine diphosphate + 4-Methyl-5-(2-phosphooxyethyl)thiazole <=> Diphosphate + Thiamin monophosphate (R03223, EC 2.5.1.3). Catalysed by thiamine-phosphate pyrophosphorylase: E0H22_08545, E0H22_21000.
* Menaquinone => Menaquinol. Menaquinone + H+ + NADH <=> Menaquinol + NAD+ (R02964, EC 1.6.5.2). Catalysed by NAD(P)H dehydrogenase (quinone): E0H22_19495, wrbA; NAD(P)H dehydrogenase (quinone): E0H22_00720.
* NAD+ => NADP+. ATP + NAD+ <=> ADP + NADP+ (R00104, EC 2.7.1.23). Catalysed by NAD+ kinase: E0H22_17255.
* 6-Hydroxymethyl-7,8-dihydropterin diphosphate => N-[(7,8-Dihydropterin-6-yl)methyl]-4-(beta-D-ribofuranosyl)aniline 5'-phosphate. 6-Hydroxymethyl-7,8-dihydropterin diphosphate + 4-(beta-D-Ribofuranosyl)aniline 5'-phosphate <=> N-[(7,8-Dihydropterin-6-yl)methyl]-4-(beta-D-ribofuranosyl)aniline 5'-phosphate + Diphosphate (R10339, EC 2.5.1.105). Catalysed by 7,8-dihydropterin-6-yl-methyl-4-(beta-D-ribofuranosyl)aminobenzene 5'-phosphate synthase: E0H22_23795.
* Dihydrofolate <=> Folate. Dihydrofolate + NAD+ <=> Folate + NADH + H+ (R02235, EC 1.5.1.3). Catalysed by dihydrofolate reductase: E0H22_08950.
* Folate => Tetrahydrofolate. Tetrahydrofolate + 2 NAD+ <=> Folate + 2 NADH + 2 H+ (R00937, EC 1.5.1.3). Catalysed by dihydrofolate reductase: E0H22_08950.
* Tetrahydrofolate <=> THF-L-glutamate. ATP + Tetrahydrofolate + L-Glutamate <=> ADP + Orthophosphate + THF-L-glutamate (R00942, EC 6.3.2.17). Catalysed by dihydrofolate synthase / folylpolyglutamate synthase: E0H22_01855, E0H22_23370.
* Folate => Tetrahydrofolate. Tetrahydrofolate + 2 NADP+ <=> Folate + 2 NADPH + 2 H+ (R00940, EC 1.5.1.3). Catalysed by dihydrofolate reductase: E0H22_08950.
* Dihydrofolate <=> Folate. Dihydrofolate + NADP+ <=> Folate + NADPH + H+ (R02236, EC 1.5.1.3). Catalysed by dihydrofolate reductase: E0H22_08950.
* UDP-glucuronate <=> UDP-D-galacturonate (R01385, EC 5.1.3.6). Catalysed by UDP-glucuronate 4-epimerase: E0H22_09515.
* Thiamine => 5-(2-Hydroxyethyl)-4-methylthiazole + 4-Amino-5-hydroxymethyl-2-methylpyrimidine. Thiamine + H2O <=> 4-Amino-5-hydroxymethyl-2-methylpyrimidine + 5-(2-Hydroxyethyl)-4-methylthiazole + H+ (R02133, EC 3.5.99.2). Catalysed by thiaminase (transcriptional activator TenA): E0H22_11860.
* 4-Amino-5-hydroxymethyl-2-methylpyrimidine => 4-Amino-2-methyl-5-(phosphooxymethyl)pyrimidine. ATP + 4-Amino-5-hydroxymethyl-2-methylpyrimidine <=> ADP + 4-Amino-2-methyl-5-(phosphooxymethyl)pyrimidine (R03471, EC 2.7.1.49). Catalysed by hydroxymethylpyrimidine/phosphomethylpyrimidine kinase: thiD.
* Enzyme N6-(dihydrolipoyl)lysine <=> Enzyme N6-(lipoyl)lysine. Enzyme N6-(dihydrolipoyl)lysine + NAD+ <=> Enzyme N6-(lipoyl)lysine + NADH + H+ (R07618, EC 1.8.1.4). Catalysed by dihydrolipoyl dehydrogenase: E0H22_00920, lpdA (E0H22_13115).
* L-Methionine => S-Adenosyl-L-methionine. Orthophosphate + Diphosphate + S-Adenosyl-L-methionine <=> ATP + L-Methionine + H2O (R00177, EC 2.5.1.6). Catalysed by S-adenosylmethionine synthetase: E0H22_09430.
* Nicotinamide => Nicotinate. Nicotinamide + H2O <=> Nicotinate + Ammonia (R01268, EC 3.5.1.19). Catalysed by nicotinamidase/pyrazinamidase: pncA (E0H22_01585).
* Nicotinate => Nicotinate D-ribonucleotide. Nicotinate D-ribonucleotide + Diphosphate + ADP + Orthophosphate <=> Nicotinate + 5-Phospho-alpha-D-ribose 1-diphosphate + ATP + H2O + H+ (R01724, EC 6.3.4.21). Catalysed by nicotinate phosphoribosyltransferase: pncB (E0H22_10930).
* Cob(I)alamin => Cobamide coenzyme. ATP + Cob(I)alamin <=> Triphosphate + Cobamide coenzyme (R01492, EC 2.5.1.17). Catalysed by cob(I)alamin adenosyltransferase: E0H22_23475; cob(I)alamin adenosyltransferase: cobO.
* 3-(4-Hydroxyphenyl)pyruvate => Homogentisate. 3-(4-Hydroxyphenyl)pyruvate + Oxygen <=> Homogentisate + CO2 (R02521, EC 1.13.11.27). Catalysed by 4-hydroxyphenylpyruvate dioxygenase: hppD (E0H22_00215).
* L-Cysteine => [Enzyme]-S-sulfanylcysteine. [Enzyme]-cysteine + L-Cysteine <=> [Enzyme]-S-sulfanylcysteine + L-Alanine (R07460, EC 2.8.1.7). Catalysed by cysteine desulfurase: E0H22_15000.
* Reduced FMN => Dimethylbenzimidazole. Reduced FMN + Oxygen <=> Dimethylbenzimidazole + D-Erythrose 4-phosphate + H2O (R09083, EC 1.13.11.79). Catalysed by 5,6-dimethylbenzimidazole synthase: bluB (E0H22_16585).
* 7,8-Dihydrobiopterin => Tetrahydrobiopterin. Tetrahydrobiopterin + NADP+ <=> 7,8-Dihydrobiopterin + NADPH + H+ (R11765, EC 1.5.1.3). Catalysed by dihydrofolate reductase: E0H22_08950.
* THF-polyglutamate <=> THF-polyglutamate. ATP + THF-polyglutamate(n) + L-Glutamate <=> ADP + Orthophosphate + THF-polyglutamate(n+1) (R04241, EC 6.3.2.17). Catalysed by dihydrofolate synthase / folylpolyglutamate synthase: E0H22_01855, E0H22_23370.

## Modules complete in this genome
* Tetrahydrofolate biosynthesis, GTP => THF (M00126)
* Adenine ribonucleotide biosynthesis, IMP => ADP,ATP (M00049)
* Pyrimidine ribonucleotide biosynthesis, UMP => UDP/UTP,CDP/CTP (M00052)
* Glutathione biosynthesis, glutamate => glutathione (M00118)
* Coenzyme A biosynthesis, pantothenate => CoA (M00120)
* Cobalamin biosynthesis, cobyrinate a,c-diamide => cobalamin (M00122)
* Lipoic acid biosynthesis, plants and bacteria, octanoyl-ACP => dihydrolipoyl-E2/H (M00881)
* Molybdenum cofactor biosynthesis, GTP => molybdenum cofactor (M00880)
